One subsystem of KBase model GCF_001685465.1, a genome-scale metabolic model of Vibrio scophthalmi: 72 reactions and 67 genes.
The model file names no subsystems; reactions are grouped by the subsystem or pathway that their identifiers have in BiGG, VMH, KEGG or MetaCyc, so a group may be only a fragment of its pathway.

reaction | equation | compartment | EC | gene rule | PMID
ADNt2r | H+ [extracellular space] + Adenosine [extracellular space] ⇌ H+ [cytosol] + Adenosine [cytosol] | several | - | VSVS12_RS21125 | -
Transport of dicarboxylates, extracellular | H+ [extracellular space] + Fumarate [extracellular space] ⇌ H+ [cytosol] + Fumarate [cytosol] | several | 2.A.56.-.- | VSVS12_RS05795 | -
Transport of succinate, extracellular | Succinate [extracellular space] + H+ [extracellular space] ⇌ Succinate [cytosol] + H+ [cytosol] | several | 2.A.56.-.- | VSVS12_RS05795 | -
L-methionine R-oxide transport via ABC system | H2O [cytosol] + ATP [cytosol] + L-methionine R-oxide [extracellular space] → ADP [cytosol] + Phosphate [cytosol] + H+ [cytosol] + L-methionine R-oxide [cytosol] | several | - | VSVS12_RS04480 and VSVS12_RS04475 | -
Lead (Pb+2) ABC transporter | H2O [cytosol] + ATP [cytosol] + Pb [cytosol] → ADP [cytosol] + Phosphate [cytosol] + H+ [cytosol] + Pb [extracellular space] | several | - | VSVS12_RS05315 and VSVS12_RS04755 and VSVS12_RS04875 | -
glycine transport in/out via proton symport | Glycine [extracellular space] + H+ [extracellular space] ⇌ Glycine [cytosol] + H+ [cytosol] | several | 2.A.3.1.- | VSVS12_RS10900 | -
oligopeptide-transporting ATPase | H2O [cytosol] + ATP [cytosol] + L-alanylglycine [extracellular space] → ADP [cytosol] + Phosphate [cytosol] + H+ [cytosol] + L-alanylglycine [cytosol] | several | 3.6.3.23, 3.A.1.5.- | (VSVS12_RS06485 and VSVS12_RS18250 and VSVS12_RS15695) or (VSVS12_RS20145 and VSVS12_RS06475 and VSVS12_RS19545) or (VSVS12_RS20140 and VSVS12_RS06480 and VSVS12_RS18245) or VSVS12_RS00510 or (VSVS12_RS18255 and VSVS12_RS21705 and VSVS12_RS06465) | -
deoxyuridine transport in via proton symport | H+ [extracellular space] + Deoxyuridine [extracellular space] ⇌ H+ [cytosol] + Deoxyuridine [cytosol] | several | - | VSVS12_RS21125 | -
Dipeptide transport via ABC system (ala-thr) | H2O [cytosol] + ATP [cytosol] + ala-L-Thr-L [extracellular space] → ADP [cytosol] + Phosphate [cytosol] + H+ [cytosol] + ala-L-Thr-L [cytosol] | several | 3.A.1.5.- | (VSVS12_RS06485 and VSVS12_RS18250 and VSVS12_RS15695) or (VSVS12_RS19545 and VSVS12_RS06475 and VSVS12_RS20145) or (VSVS12_RS06480 and VSVS12_RS20140 and VSVS12_RS18245) or VSVS12_RS00510 or (VSVS12_RS06465 and VSVS12_RS21705 and VSVS12_RS18255) | -
phosphate ABC transporter permease protein | PPi [cytosol] + H+ [cytosol] → PPi [extracellular space] + H+ [extracellular space] | several | - | VSVS12_RS13000 | -
Transport of putrescine, extracellular | H+ [extracellular space] + Putrescine [extracellular space] → H+ [cytosol] + Putrescine [cytosol] | several | - | VSVS12_RS16515 | -
Dipeptide transport via ABC system (ala-glu) | H2O [cytosol] + ATP [cytosol] + ala-L-glu-L [extracellular space] → ADP [cytosol] + Phosphate [cytosol] + H+ [cytosol] + ala-L-glu-L [cytosol] | several | 3.A.1.5.- | (VSVS12_RS06485 and VSVS12_RS18250 and VSVS12_RS15695) or (VSVS12_RS20145 and VSVS12_RS06475 and VSVS12_RS19545) or (VSVS12_RS06480 and VSVS12_RS20140 and VSVS12_RS18245) or VSVS12_RS00510 or (VSVS12_RS06465 and VSVS12_RS21705 and VSVS12_RS18255) | -
salicin transport via PEP:Pyr PTS | Phosphoenolpyruvate [cytosol] + Salicin [extracellular space] ⇌ Pyruvate [cytosol] + Salicin-6P [cytosol] | several | - | VSVS12_RS04615 | -
INSt2r | H+ [extracellular space] + Inosine [extracellular space] ⇌ H+ [cytosol] + Inosine [cytosol] | several | - | VSVS12_RS21125 | -
Transport of cytidine, extracellular | H+ [extracellular space] + Cytidine [extracellular space] ⇌ H+ [cytosol] + Cytidine [cytosol] | several | - | VSVS12_RS21125 | -
Transport of thymidine, extracellular | H+ [extracellular space] + Thymidine [extracellular space] ⇌ H+ [cytosol] + Thymidine [cytosol] | several | - | VSVS12_RS21125 | -
Branched chain amino acid:H+ symporter (Leucine) | H+ [extracellular space] + L-Leucine [extracellular space] ⇌ H+ [cytosol] + L-Leucine [cytosol] | several | - | VSVS12_RS12825 and VSVS12_RS19460 | -
oligopeptide-transporting ATPase | H2O [cytosol] + ATP [cytosol] + Cys-Gly [extracellular space] → ADP [cytosol] + Phosphate [cytosol] + H+ [cytosol] + Cys-Gly [cytosol] | several | 3.6.3.23, 3.A.1.5.- | (VSVS12_RS15695 and VSVS12_RS06485 and VSVS12_RS18250) or (VSVS12_RS20145 and VSVS12_RS06475 and VSVS12_RS19545) or (VSVS12_RS20140 and VSVS12_RS06480 and VSVS12_RS18245) or VSVS12_RS00510 or (VSVS12_RS18255 and VSVS12_RS21705 and VSVS12_RS06465) | -
Ammonia transport via diffusion | NH3 [extracellular space] ⇌ NH3 [cytosol] | several | - | VSVS12_RS03460 and VSVS12_RS08390 | -
oligopeptide-transporting ATPase | H2O [cytosol] + ATP [cytosol] + Gly-Met [extracellular space] → ADP [cytosol] + Phosphate [cytosol] + H+ [cytosol] + Gly-Met [cytosol] | several | 3.6.3.23, 3.A.1.5.- | (VSVS12_RS18250 and VSVS12_RS06485 and VSVS12_RS15695) or (VSVS12_RS20145 and VSVS12_RS06475 and VSVS12_RS19545) or (VSVS12_RS20140 and VSVS12_RS06480 and VSVS12_RS18245) or VSVS12_RS00510 or (VSVS12_RS18255 and VSVS12_RS21705 and VSVS12_RS06465) | -
cytochrome oxidase bo3 (ubiquinol-8: 2.5 protons) | 0.5 O2 [cytosol] + 2.5 H+ [cytosol] + Ubiquinol-8 [cytosol] → H2O [cytosol] + 2.5 H+ [extracellular space] + Ubiquinone-8 [cytosol] | several | - | (VSVS12_RS10570 and VSVS12_RS10575) or VSVS12_RS11690 or (VSVS12_RS12730 and VSVS12_RS12735) or (VSVS12_RS10455 and VSVS12_RS09500 and VSVS12_RS09495) | -
Transport of deoxyadenosine, extracellular | H+ [extracellular space] + Deoxyadenosine [extracellular space] ⇌ H+ [cytosol] + Deoxyadenosine [cytosol] | several | - | VSVS12_RS21125 | -
Hexadecanoate transport via proton symport | H+ [extracellular space] + Palmitate [extracellular space] ⇌ H+ [cytosol] + Palmitate [cytosol] | several | - | VSVS12_RS11000 and VSVS12_RS11005 | -
oligopeptide-transporting ATPase | H2O [cytosol] + ATP [cytosol] + ala-L-asp-L [extracellular space] → ADP [cytosol] + Phosphate [cytosol] + H+ [cytosol] + ala-L-asp-L [cytosol] | several | 3.6.3.23, 3.A.1.5.- | (VSVS12_RS15695 and VSVS12_RS06485 and VSVS12_RS18250) or (VSVS12_RS19545 and VSVS12_RS06475 and VSVS12_RS20145) or (VSVS12_RS20140 and VSVS12_RS06480 and VSVS12_RS18245) or VSVS12_RS00510 or (VSVS12_RS18255 and VSVS12_RS21705 and VSVS12_RS06465) | -
Transport of deoxycytidine, extracellular | H+ [extracellular space] + Deoxycytidine [extracellular space] ⇌ H+ [cytosol] + Deoxycytidine [cytosol] | several | - | VSVS12_RS21125 | -
Branched chain amino acid:H+ symporter (Isoleucine) | H+ [extracellular space] + L-Isoleucine [extracellular space] ⇌ H+ [cytosol] + L-Isoleucine [cytosol] | several | - | VSVS12_RS12825 and VSVS12_RS19460 | -
Gly-Phe ABC transporters | H2O [cytosol] + ATP [cytosol] + Gly-Phe [extracellular space] → ADP [cytosol] + Phosphate [cytosol] + H+ [cytosol] + Gly-Phe [cytosol] | several | 3.A.1.5.- | (VSVS12_RS06485 and VSVS12_RS18250 and VSVS12_RS15695) or (VSVS12_RS20145 and VSVS12_RS06475 and VSVS12_RS19545) or (VSVS12_RS06480 and VSVS12_RS20140 and VSVS12_RS18245) or VSVS12_RS00510 or (VSVS12_RS06465 and VSVS12_RS21705 and VSVS12_RS18255) | -
SERt2 | L-Serine [extracellular space] + H+ [extracellular space] ⇌ L-Serine [cytosol] + H+ [cytosol] | several | 2.A.42.-.- | VSVS12_RS09370 | -
ferrichrome transport via ABC system | H2O [cytosol] + ATP [cytosol] + Ferrichrome [extracellular space] → ADP [cytosol] + Phosphate [cytosol] + H+ [cytosol] + Ferrichrome [cytosol] | several | - | VSVS12_RS20415 | -
Gly-Cys ABC transporters | H2O [cytosol] + ATP [cytosol] + Gly-Cys [extracellular space] → ADP [cytosol] + Phosphate [cytosol] + H+ [cytosol] + Gly-Cys [cytosol] | several | 3.A.1.5.- | (VSVS12_RS06485 and VSVS12_RS18250 and VSVS12_RS15695) or (VSVS12_RS20145 and VSVS12_RS06475 and VSVS12_RS19545) or (VSVS12_RS06480 and VSVS12_RS20140 and VSVS12_RS18245) or VSVS12_RS00510 or (VSVS12_RS18255 and VSVS12_RS21705 and VSVS12_RS06465) | -
deoxyguanosine transport in via proton symport | H+ [extracellular space] + Deoxyguanosine [extracellular space] ⇌ H+ [cytosol] + Deoxyguanosine [cytosol] | several | - | VSVS12_RS21125 | -
Xanthine ion-coupled transport | H+ [extracellular space] + XAN [extracellular space] ⇌ H+ [cytosol] + XAN [cytosol] | several | 2.A.40.-.- | VSVS12_RS17065 | -
oligopeptide-transporting ATPase | H2O [cytosol] + ATP [cytosol] + Gly-Gln [extracellular space] → ADP [cytosol] + Phosphate [cytosol] + H+ [cytosol] + Gly-Gln [cytosol] | several | 3.6.3.23, 3.A.1.5.- | (VSVS12_RS18250 and VSVS12_RS06485 and VSVS12_RS15695) or (VSVS12_RS20145 and VSVS12_RS06475 and VSVS12_RS19545) or (VSVS12_RS20140 and VSVS12_RS06480 and VSVS12_RS18245) or VSVS12_RS00510 or (VSVS12_RS06465 and VSVS12_RS21705 and VSVS12_RS18255) | -
allantoin transport in via proton symport | H+ [extracellular space] + Allantoin [extracellular space] ⇌ H+ [cytosol] + Allantoin [cytosol] | several | - | VSVS12_RS10470 | -
deoxyinosine transport in via proton symport | H+ [extracellular space] + Deoxyinosine [extracellular space] ⇌ H+ [cytosol] + Deoxyinosine [cytosol] | several | - | VSVS12_RS21125 | -
ATP phosphohydrolase (vitamin B12-importing) | H2O [cytosol] + ATP [cytosol] + Vitamin B12r [extracellular space] → ADP [cytosol] + Phosphate [cytosol] + H+ [cytosol] + Vitamin B12r [cytosol] | several | 3.6.3.33 | VSVS12_RS12925 and VSVS12_RS07950 and VSVS12_RS07955 | -
cytosine transport in via proton symport | H+ [extracellular space] + Cytosine [extracellular space] ⇌ H+ [cytosol] + Cytosine [cytosol] | several | - | VSVS12_RS17340 or VSVS12_RS10470 | -
Mg2+-importing ATPase | H2O [cytosol] + ATP [cytosol] + Mg [extracellular space] → ADP [cytosol] + Phosphate [cytosol] + H+ [cytosol] + Mg [cytosol] | several | 3.6.3.2, 7.2.2.m | - | -
Thiamine transporter | H+ [extracellular space] + Thiamin [extracellular space] ⇌ H+ [cytosol] + Thiamin [cytosol] | several | - | VSVS12_RS10470 | -
monosaccharide-transporting ATPase | H2O [cytosol] + ATP [cytosol] + Thyminose [extracellular space] → ADP [cytosol] + Phosphate [cytosol] + H+ [cytosol] + Thyminose [cytosol] | several | 3.6.3.17 | VSVS12_RS17240 and VSVS12_RS15285 | -
Inorganic phosphate transporter | Phosphate [cytosol] + H+ [cytosol] → Phosphate [extracellular space] + H+ [extracellular space] | several | 2.A.20.-.- | VSVS12_RS13000 | -
Gly-Try ABC transporters | H2O [cytosol] + ATP [cytosol] + Gly-Tyr [extracellular space] → ADP [cytosol] + Phosphate [cytosol] + H+ [cytosol] + Gly-Tyr [cytosol] | several | 3.A.1.5.- | (VSVS12_RS15695 and VSVS12_RS06485 and VSVS12_RS18250) or (VSVS12_RS19545 and VSVS12_RS06475 and VSVS12_RS20145) or (VSVS12_RS06480 and VSVS12_RS20140 and VSVS12_RS18245) or VSVS12_RS00510 or (VSVS12_RS18255 and VSVS12_RS21705 and VSVS12_RS06465) | -
Proton sodium antiport | H+ [cytosol] + Na+ [extracellular space] ⇌ H+ [extracellular space] + Na+ [cytosol] | several | - | VSVS12_RS09035 or (VSVS12_RS12030 and VSVS12_RS10165) or (VSVS12_RS22240 and VSVS12_RS10165 and VSVS12_RS12030 and VSVS12_RS22120) | -
Glycine betaine transport via proton symport, reversible | H+ [extracellular space] + BET [extracellular space] ⇌ H+ [cytosol] + BET [cytosol] | several | 2.A.1.6.- | VSVS12_RS10900 | -
Tetradecanoate transport via proton symport | H+ [extracellular space] + Myristic acid [extracellular space] ⇌ H+ [cytosol] + Myristic acid [cytosol] | several | - | VSVS12_RS11000 and VSVS12_RS11005 | -
L-methionine S-oxide transport via ABC system | H2O [cytosol] + ATP [cytosol] + L-Methionine S-oxide [extracellular space] → ADP [cytosol] + Phosphate [cytosol] + H+ [cytosol] + L-Methionine S-oxide [cytosol] | several | - | VSVS12_RS04480 and VSVS12_RS04475 | -
oligopeptide-transporting ATPase | H2O [cytosol] + ATP [cytosol] + Ala-Leu [extracellular space] → ADP [cytosol] + Phosphate [cytosol] + H+ [cytosol] + Ala-Leu [cytosol] | several | 3.6.3.23, 3.A.1.5.- | (VSVS12_RS15695 and VSVS12_RS06485 and VSVS12_RS18250) or (VSVS12_RS19545 and VSVS12_RS06475 and VSVS12_RS20145) or (VSVS12_RS06480 and VSVS12_RS20140 and VSVS12_RS18245) or VSVS12_RS00510 or (VSVS12_RS06465 and VSVS12_RS21705 and VSVS12_RS18255) | -
oligopeptide-transporting ATPase | H2O [cytosol] + ATP [cytosol] + gly-asp-L [extracellular space] → ADP [cytosol] + Phosphate [cytosol] + H+ [cytosol] + gly-asp-L [cytosol] | several | 3.6.3.23 | (VSVS12_RS06485 and VSVS12_RS18250 and VSVS12_RS15695) or (VSVS12_RS20145 and VSVS12_RS06475 and VSVS12_RS19545) or (VSVS12_RS20140 and VSVS12_RS06480 and VSVS12_RS18245) or VSVS12_RS00510 or (VSVS12_RS06465 and VSVS12_RS21705 and VSVS12_RS18255) | -
Hypoxanthine ion-coupled transport | H+ [extracellular space] + HYXN [extracellular space] ⇌ H+ [cytosol] + HYXN [cytosol] | several | - | VSVS12_RS04205 and VSVS12_RS01595 | -
Dipeptide transport via ABC system (gly-pro-L) | H2O [cytosol] + ATP [cytosol] + gly-pro-L [extracellular space] → ADP [cytosol] + Phosphate [cytosol] + H+ [cytosol] + gly-pro-L [cytosol] | several | 3.A.1.5.- | (VSVS12_RS06485 and VSVS12_RS18250 and VSVS12_RS15695) or (VSVS12_RS19545 and VSVS12_RS06475 and VSVS12_RS20145) or (VSVS12_RS06480 and VSVS12_RS20140 and VSVS12_RS18245) or VSVS12_RS00510 or (VSVS12_RS18255 and VSVS12_RS21705 and VSVS12_RS06465) | -
sulfate transport in via proton symport | Sulfate [extracellular space] + H+ [extracellular space] ⇌ Sulfate [cytosol] + H+ [cytosol] | several | 2.A.53.-.- | VSVS12_RS06085 and VSVS12_RS03355 | -
cytochrome-c oxidase (H+/e- = 2) | 0.5 O2 [cytosol] + 6 H+ [cytosol] + 2 Cytochrome c2+ [cytosol] ⇌ H2O [cytosol] + 4 H+ [extracellular space] + 2 Cytochrome c3+ [cytosol] | several | 1.9.3.1 | VSVS12_RS20685 and VSVS12_RS20670 and VSVS12_RS20680 | -
D-ribose transport out via ABC system | H2O [cytosol] + ATP [cytosol] + D-Ribose [cytosol] → ADP [cytosol] + Phosphate [cytosol] + H+ [cytosol] + D-Ribose [extracellular space] | several | 3.A.1.2.- | VSVS12_RS17240 and VSVS12_RS15285 | -
Gly-Leu ABC transporters | H2O [cytosol] + ATP [cytosol] + Gly-Leu [extracellular space] → ADP [cytosol] + Phosphate [cytosol] + H+ [cytosol] + Gly-Leu [cytosol] | several | 3.A.1.5.- | (VSVS12_RS06485 and VSVS12_RS18250 and VSVS12_RS15695) or (VSVS12_RS19545 and VSVS12_RS06475 and VSVS12_RS20145) or (VSVS12_RS06480 and VSVS12_RS20140 and VSVS12_RS18245) or VSVS12_RS00510 or (VSVS12_RS18255 and VSVS12_RS21705 and VSVS12_RS06465) | -
TYRt6 | H+ [extracellular space] + L-Tyrosine [extracellular space] ⇌ H+ [cytosol] + L-Tyrosine [cytosol] | several | 2.A.3.1.- | VSVS12_RS18735 and VSVS12_RS15540 and VSVS12_RS15535 | -
O2 transport via diffusion | O2 [extracellular space] ⇌ O2 [cytosol] | several | - | - | -
Vitamin ABC transport | H2O [cytosol] + ATP [cytosol] + Vitamin B12 [extracellular space] → ADP [cytosol] + Phosphate [cytosol] + H+ [cytosol] + Vitamin B12 [cytosol] | several | - | VSVS12_RS12925 and VSVS12_RS07950 and VSVS12_RS07955 | -
choline transport via proton symport | H+ [extracellular space] + Choline [extracellular space] ⇌ H+ [cytosol] + Choline [cytosol] | several | - | (VSVS12_RS17495 and VSVS12_RS18720) or VSVS12_RS10900 | -
Dipeptide transport via ABC system (gly-glu) | H2O [cytosol] + ATP [cytosol] + gly-glu-L [extracellular space] → ADP [cytosol] + Phosphate [cytosol] + H+ [cytosol] + gly-glu-L [cytosol] | several | - | (VSVS12_RS06485 and VSVS12_RS18250 and VSVS12_RS15695) or (VSVS12_RS20145 and VSVS12_RS06475 and VSVS12_RS19545) or (VSVS12_RS20140 and VSVS12_RS06480 and VSVS12_RS18245) or VSVS12_RS00510 or (VSVS12_RS18255 and VSVS12_RS21705 and VSVS12_RS06465) | -
L-valine transport in via proton symport | H+ [extracellular space] + L-Valine [extracellular space] ⇌ H+ [cytosol] + L-Valine [cytosol] | several | - | VSVS12_RS12825 and VSVS12_RS19460 | -
oligopeptide-transporting ATPase | H2O [cytosol] + ATP [cytosol] + Ala-Gln [extracellular space] → ADP [cytosol] + Phosphate [cytosol] + H+ [cytosol] + Ala-Gln [cytosol] | several | 3.6.3.23, 3.A.1.5.- | (VSVS12_RS06485 and VSVS12_RS18250 and VSVS12_RS15695) or (VSVS12_RS19545 and VSVS12_RS06475 and VSVS12_RS20145) or (VSVS12_RS20140 and VSVS12_RS06480 and VSVS12_RS18245) or VSVS12_RS00510 or (VSVS12_RS06465 and VSVS12_RS21705 and VSVS12_RS18255) | -
Uracil permease | H+ [extracellular space] + Uracil [extracellular space] ⇌ H+ [cytosol] + Uracil [cytosol] | several | 2.A.40.-.- | VSVS12_RS10470 or VSVS12_RS05050 | -
Dipeptide transport via ABC system (met-ala) | H2O [cytosol] + ATP [cytosol] + met-L-ala-L [extracellular space] → ADP [cytosol] + Phosphate [cytosol] + H+ [cytosol] + met-L-ala-L [cytosol] | several | 3.A.1.5.- | (VSVS12_RS06485 and VSVS12_RS18250 and VSVS12_RS15695) or (VSVS12_RS20145 and VSVS12_RS06475 and VSVS12_RS19545) or (VSVS12_RS06480 and VSVS12_RS20140 and VSVS12_RS18245) or VSVS12_RS00510 or (VSVS12_RS18255 and VSVS12_RS21705 and VSVS12_RS06465) | -
Dipeptide transport via ABC system (gly-asn) | H2O [cytosol] + ATP [cytosol] + gly-asn-L [extracellular space] → ADP [cytosol] + Phosphate [cytosol] + H+ [cytosol] + gly-asn-L [cytosol] | several | 3.A.1.5.- | (VSVS12_RS06485 and VSVS12_RS18250 and VSVS12_RS15695) or (VSVS12_RS20145 and VSVS12_RS06475 and VSVS12_RS19545) or (VSVS12_RS20140 and VSVS12_RS06480 and VSVS12_RS18245) or VSVS12_RS00510 or (VSVS12_RS06465 and VSVS12_RS21705 and VSVS12_RS18255) | -
Octadecanoate transport via proton symport | H+ [extracellular space] + ocdca [extracellular space] ⇌ H+ [cytosol] + ocdca [cytosol] | several | - | VSVS12_RS11000 and VSVS12_RS11005 | -
oligopeptide-transporting ATPase | H2O [cytosol] + ATP [cytosol] + Ala-His [extracellular space] → ADP [cytosol] + Phosphate [cytosol] + H+ [cytosol] + Ala-His [cytosol] | several | 3.6.3.23, 3.A.1.5.- | (VSVS12_RS15695 and VSVS12_RS06485 and VSVS12_RS18250) or (VSVS12_RS19545 and VSVS12_RS06475 and VSVS12_RS20145) or (VSVS12_RS20140 and VSVS12_RS06480 and VSVS12_RS18245) or VSVS12_RS00510 or (VSVS12_RS06465 and VSVS12_RS21705 and VSVS12_RS18255) | -
CO2 transporter via diffusion | CO2 [extracellular space] ⇌ CO2 [cytosol] | several | - | - | -
transport of 4-hydroxybenzyl alcohol [extraorganism-cytosol](passive) | 4-Hydroxy-benzylalcohol [cytosol] → 4-Hydroxy-benzylalcohol [extracellular space] | several | - | - | -
chlorideion transport out via diffusion | Cl- [extracellular space] → Cl- [cytosol] | several | - | - | -
cobalt transport in/out via permease (no H+) | Co2+ [extracellular space] → Co2+ [cytosol] | several | - | - | -
Copper transport via ABC system | H2O [cytosol] + ATP [cytosol] + Cu2+ [extracellular space] → ADP [cytosol] + Phosphate [cytosol] + Cu2+ [cytosol] + H+ [cytosol] | several | - | VSVS12_RS08315 and VSVS12_RS05315 and VSVS12_RS04755 and VSVS12_RS04875 | -
Copper-transporting ATPase | H2O [cytosol] + ATP [cytosol] + Cu2+ [cytosol] → ADP [cytosol] + Phosphate [cytosol] + Cu2+ [extracellular space] + H+ [cytosol] | several | 3.6.3.-, 3.6.3.4, 3.A.3.-.- | VSVS12_RS08315 and VSVS12_RS05315 and VSVS12_RS04755 and VSVS12_RS04875 | -

Genes: VSVS12_RS21125, VSVS12_RS05795, VSVS12_RS04480, VSVS12_RS04475, VSVS12_RS05315, VSVS12_RS04755, VSVS12_RS04875, VSVS12_RS10900, VSVS12_RS06485, VSVS12_RS18250, VSVS12_RS15695, VSVS12_RS20145, VSVS12_RS06475, VSVS12_RS19545, VSVS12_RS20140, VSVS12_RS06480, VSVS12_RS18245, VSVS12_RS00510, VSVS12_RS18255, VSVS12_RS21705, VSVS12_RS06465, VSVS12_RS13000, VSVS12_RS16515, VSVS12_RS04615, VSVS12_RS08315, VSVS12_RS12825, VSVS12_RS19460, VSVS12_RS03460, VSVS12_RS08390, VSVS12_RS10570, VSVS12_RS10575, VSVS12_RS11690, VSVS12_RS12730, VSVS12_RS12735, VSVS12_RS10455, VSVS12_RS09500, VSVS12_RS09495, VSVS12_RS11000, VSVS12_RS11005, VSVS12_RS09370, VSVS12_RS20415, VSVS12_RS17065, VSVS12_RS10470, VSVS12_RS12925, VSVS12_RS07950, VSVS12_RS07955, VSVS12_RS17340, VSVS12_RS17240, VSVS12_RS15285, VSVS12_RS09035, VSVS12_RS12030, VSVS12_RS10165, VSVS12_RS22240, VSVS12_RS22120, VSVS12_RS04205, VSVS12_RS01595, VSVS12_RS06085, VSVS12_RS03355, VSVS12_RS20685, VSVS12_RS20670, VSVS12_RS20680, VSVS12_RS18735, VSVS12_RS15540, VSVS12_RS15535, VSVS12_RS17495, VSVS12_RS18720, VSVS12_RS05050

Subsystem: Transport